AGORA2 Staphylococcus aureus subsp aureus 120: Glutamate metabolism
Organism: Staphylococcus aureus subsp aureus 120
7 reactions and 8 genes.

1. 1-pyrroline-5-carboxylate dehydrogenase, EC 1.5.1.12
   1-Pyrroline-5-carboxylate + 2 H2O + NAD+ -> L-glutamate + H+ + NADH  (cytosol)
   Genes: B703_RS0112905
   MetaNetX MNXR69619

2. Glutamine Synthetase, EC 6.3.1.2
   ATP + L-glutamate + Ammonium -> ADP + L-glutamine + H+ + phosphate  (cytosol)
   Genes: 1221451.3.690_18.peg
   Rhea 16172; KEGG R00253; MetaNetX MNXR100024

3. L-Glutamate:NADP+ oxidoreductase (transaminating), EC 1.4.1.13
   2 L-glutamate + NADP+ <-> 2-Oxoglutarate + L-glutamine + H+ + NADPH  (cytosol)
   Genes: B703_RS0111620 and B703_RS0111625
   MetaNetX MNXR31609

4. D-alanine transaminase, EC 2.6.1.21
   2-Oxoglutarate + D-alanine <-> D-Glutamate + Pyruvate  (cytosol)
   Genes: B703_RS0100800
   MetaNetX MNXR629

5. glutamate racemase, EC 5.1.1.3
   D-Glutamate <-> L-glutamate  (cytosol)
   Genes: 1221451.3.844.peg
   MetaNetX MNXR31606

6. glutamate synthase (NADH2), EC 1.4.1.13
   2-Oxoglutarate + L-glutamine + H+ + NADH -> 2 L-glutamate + NAD+  (cytosol)
   Genes: 1221451.3.2130_2.peg or 1221451.3.2131_1.peg
   MetaNetX MNXR31608

7. 1-pyrroline-5-carboxylate dehydrogenase, EC 1.5.1.12
   L-Glutamate 5-semialdehyde + H2O + NAD+ -> L-glutamate + 2 H+ + NADH  (cytosol)
   Genes: B703_RS0112905
   MetaNetX MNXR32297

Genes: B703_RS0100800, 1221451.3.690_18.peg, B703_RS0111620, B703_RS0111625, 1221451.3.844.peg, 1221451.3.2130_2.peg, 1221451.3.2131_1.peg, B703_RS0112905